SRR9220207.asm1 (Gibbons-Lab/2021_microbiome_course_data): Nucleotides
Organism: an organism or community that the file does not name
6 reactions and 4 genes.
The model file names no subsystems; reactions are grouped by the subsystem or pathway that their identifiers have in BiGG, VMH, KEGG or MetaCyc, so a group may be only a fragment of its pathway.

reaction | equation | compartment | EC | gene rule | PMID
Adenylate kinase (d form) | DAMP + DATP <-> 2 DADP | cytosol | - | k141_137_51 | -
ADPglucose diphosphatase | ADPglucose + H2O -> AMP + D-Glucose 1-phosphate + 2 H+ | cytosol | 3.6.1.13, 3.6.1.21, 3.6.1.9 | k141_119_12 | -
Adenylate kinase | CMP + CTP <-> 2 CDP | cytosol | - | k141_137_51 | -
Adenylate kinase | CTP + DCMP <-> CDP + DCDP | cytosol | - | k141_137_51 | -
Nucleoside-diphosphate kinase (ATP dIDP) | ATP + DIDP; 2'-deoxyinosine-5'-diphosphate(3-) <-> ADP + DITP(4-) | cytosol | 2.7.4.6 | k141_12_37 | -
Sulfate adenylyltransferase | ATP + H+ + Sulfate -> Adenosine 5'-phosphosulfate + Diphosphate | cytosol | 2.7.7.4 | k141_158_109 | -

Genes: k141_137_51, k141_119_12, k141_12_37, k141_158_109